blankName (saracardoso/Metabolic_Models): Blood group biosynthesis
Organism: Homo sapiens
49 reactions and 16 genes.

reaction | equation | compartment | EC | gene rule | PMID
MAR08275 | LacCer pool + UDP-N-acetylglucosamine → H+ + lc3Cer + UDP | Golgi apparatus | 2.4.1.206 | B3GNT5 | -
MAR08276 | lc3Cer + UDP-galactose → H+ + lc4Cer + UDP | Golgi apparatus | 2.4.1.- | B3GALT5 | - Closed in the default model.
MAR08262 | GDP-L-fucose + lc4Cer → GDP + H+ + type I H glycolipid | Golgi apparatus | 2.4.1.69 | FUT1 or FUT2 | - Closed in the default model.
MAR08263 | type I H glycolipid + UDP-N-acetyl-D-galactosamine → H+ + type I A glycolipid + UDP | Golgi apparatus | - | ABO | - Closed in the default model.
MAR08264 | GDP-L-fucose + type I A glycolipid → fucacgalfucgalacglcgalgluside heparan sulfate + GDP + H+ | Golgi apparatus | 2.4.1.65 | FUT5 or FUT6 or FUT3 | - Closed in the default model.
MAR08267 | type I H glycolipid + UDP-galactose → H+ + type I B glycolipid + UDP | Golgi apparatus | 2.4.1.40 | ABO | - Closed in the default model.
MAR08268 | GDP-L-fucose + type I B glycolipid → fucgalfucgalacglcgalgluside heparan sulfate + GDP + H+ | Golgi apparatus | 2.4.1.65 | FUT5 or FUT6 or FUT3 | - Closed in the default model.
MAR08271 | GDP-L-fucose + type I H glycolipid → GDP + glycolipid + H+ | Golgi apparatus | 2.4.1.65 | FUT5 or FUT6 or FUT3 | - Closed in the default model.
MAR01118: Fucosyltransferase 3 (Galactoside 3 (4)-L-Fucosyltransferase, Lewis Blood Group Included) 1 | GDP-L-fucose + type I H glycolipid → GDP + H+ + Leb Glycolipid | Golgi apparatus | 2.4.1.65 | FUT3 | 12424536, 12493760, 1977660 Closed in the default model.
MAR08318 | CMP-N-acetylneuraminate + lc4Cer → acngalacglcgalgluside heparan sulfate + CMP + H+ | Golgi apparatus | 2.4.99.6 | ST3GAL4 or ST3GAL3 | - Closed in the default model.
MAR08319 | acngalacglcgalgluside heparan sulfate + GDP-L-fucose → GDP + H+ + IV3Neu5Ac,III4Fuc-Lc4Cer | Golgi apparatus | - | FUT3 | - Closed in the default model.
MAR08277 | lc3Cer + UDP-galactose → H+ + lactoneotetraosylceramide + UDP | Golgi apparatus | 2.4.1.- | B3GNT3 | -
MAR08278 | lactoneotetraosylceramide + UDP-N-acetylglucosamine → H+ + nLc5Cer + UDP | Golgi apparatus | 2.4.1.- | B3GNT2 | -
MAR08279 | nLc5Cer [Golgi apparatus] + UDP-galactose [Golgi apparatus] → H+ [Golgi apparatus] + nLc6Cer [cytosol] + UDP [Golgi apparatus] | several | 2.4.1.- | B3GNT3 | - Closed in the default model.
MAR00081: UDP-GlcNac:Betagal Beta-1, 3-N-Acetylglucosaminyltransferase 3, Golgi Apparatus | nLc5Cer + UDP-galactose → H+ + nLc6Cer + UDP | Golgi apparatus | - | B3GNT3 | 10072769
MAR08291 | GDP-L-fucose + nLc6Cer → GDP + H+ + VI2Fuc-nLc6 | Golgi apparatus | 2.4.1.69 | FUT1 or FUT2 | - Closed in the default model.
MAR08292 | UDP-N-acetyl-D-galactosamine + VI2Fuc-nLc6 → acgalfucgalacglcgal14acglcgalgluside heparan sulfate + H+ + UDP | Golgi apparatus | 2.4.1.40 | ABO | - Closed in the default model.
MAR08293 | acgalfucgalacglcgal14acglcgalgluside heparan sulfate + UDP-galactose → galacgalfucgalacglcgal14acglcgalgluside heparan sulfate + H+ + UDP | Golgi apparatus | 2.4.1.- | B3GNT3 | - Closed in the default model.
MAR08294 | galacgalfucgalacglcgal14acglcgalgluside heparan sulfate + GDP-L-fucose → fucgalacgalfucgalacglcgal14acglcgalgluside heparan sulfate + GDP + H+ | Golgi apparatus | 2.4.1.69 | FUT1 or FUT2 | - Closed in the default model.
MAR08295 | fucgalacgalfucgalacglcgal14acglcgalgluside heparan sulfate + UDP-N-acetyl-D-galactosamine → H+ + type IIIAb + UDP | Golgi apparatus | 2.4.1.40 | ABO | - Closed in the default model.
MAR08298 | UDP-galactose + VI2Fuc-nLc6 → galfucgalacglcgal14acglcgalgluside heparan sulfate + H+ + UDP | Golgi apparatus | 2.4.1.40 | ABO | - Closed in the default model.
MAR08330 | GDP-L-fucose + VI2Fuc-nLc6 → fucfucgalacglcgal14acglcgalgluside heparan sulfate + GDP + H+ | Golgi apparatus | 2.4.1.- | FUT9 | - Closed in the default model.
MAR08331 | fucfucgalacglcgal14acglcgalgluside heparan sulfate + GDP-L-fucose → fucfucfucgalacglcgal14acglcgalgluside heparan sulfate + GDP + H+ | Golgi apparatus | 2.4.1.- | FUT9 | - Closed in the default model.
MAR08305 | nLc6Cer + UDP-N-acetylglucosamine → H+ + nLc7Cer + UDP | Golgi apparatus | - | B3GNT2 | -
MAR08306 | nLc7Cer + UDP-galactose → H+ + nLc8Cer + UDP | Golgi apparatus | 2.4.1.- | B3GNT3 | -
MAR08307 | GDP-L-fucose + nLc8Cer → fucgalacglc13galacglcgal14acglcgalgluside heparan sulfate + GDP + H+ | Golgi apparatus | 2.4.1.- | FUT9 | -
MAR08308 | fucgalacglc13galacglcgal14acglcgalgluside heparan sulfate + GDP-L-fucose → fucfucgalacglc13galacglcgal14acglcgalgluside heparan sulfate + GDP + H+ | Golgi apparatus | 2.4.1.- | FUT9 | -
MAR08309 | fucfucgalacglc13galacglcgal14acglcgalgluside heparan sulfate + GDP-L-fucose → fucfucfucgalacglc13galacglcgal14acglcgalgluside heparan sulfate + GDP + H+ | Golgi apparatus | 2.4.1.- | FUT9 | -
MAR08316 | nLc6Cer + UDP-N-acetylglucosamine → G00077 + H+ + UDP | Golgi apparatus | 2.4.1.150 | GCNT2 | - Closed in the default model.
MAR08317 | G00077 [Golgi apparatus] + UDP-galactose [Golgi apparatus] → H+ [cytosol] + iso-nLc8Cer [cytosol] + UDP [Golgi apparatus] | several | 2.4.1.- | B3GNT3 | - Closed in the default model.
MAR00082: UDP-GlcNac:Betagal Beta-1, 3-N-Acetylglucosaminyltransferase 3, Golgi Apparatus | G00077 + UDP-galactose → H+ + UDP + I-Antigen | Golgi apparatus | - | B3GNT3 | 10072769 Closed in the default model.
MAR01083: Galactoside 2-Alpha-L-Fucosyltransferase 1 | 2 GDP-L-fucose + I-Antigen → fucfucgalacglcgalacglcgal14acglcgalgluside heparan sulfate + 2 GDP + 2 H+ | Golgi apparatus | 2.4.1.69 | FUT1 | 2118655 Closed in the default model.
MAR08302 | fucfucgalacglcgalacglcgal14acglcgalgluside heparan sulfate + 2 UDP-galactose → galgalfucfucgalacglcgalacglcgal14acglcgalgluside heparan sulfate + 2 H+ + 2 UDP | Golgi apparatus | 2.4.1.40 | ABO | - Closed in the default model.
MAR08332 | GDP-L-fucose + nLc6Cer → GDP + H+ + V3Fuc-nLc6Cer | Golgi apparatus | 2.4.1.- | FUT9 | - Closed in the default model.
MAR08333 | GDP-L-fucose + V3Fuc-nLc6Cer → fucfuc132galacglcgal14acglcgalgluside heparan sulfate + GDP + H+ | Golgi apparatus | 2.4.1.- | FUT9 | - Closed in the default model.
MAR08334 | GDP-L-fucose + nLc6Cer → GDP + H+ + III3Fuc-nLc6Cer | Golgi apparatus | 2.4.1.- | FUT9 | - Closed in the default model.
MAR08337 | CMP-N-acetylneuraminate + nLc6Cer → CMP + H+ + VI3NeuAc-nLc6Cer | Golgi apparatus | 2.4.99.10 | ST3GAL6 | - Closed in the default model.
MAR08280 | GDP-L-fucose + lactoneotetraosylceramide → GDP + H+ + type II H glycolipid | Golgi apparatus | 2.4.1.69 | FUT1 or FUT2 | - Closed in the default model.
MAR08281 | type II H glycolipid + UDP-galactose → galfuc12gal14acglcgalgluside heparan sulfate + H+ + UDP | Golgi apparatus | 2.4.1.40 | ABO | - Closed in the default model.
MAR08284 | type II H glycolipid + UDP-N-acetyl-D-galactosamine → acgalfuc12gal14acglcgalgluside heparan sulfate + H+ + UDP | Golgi apparatus | 2.4.1.40 | ABO | - Closed in the default model.
MAR08285 | acgalfuc12gal14acglcgalgluside heparan sulfate + UDP-galactose → galacgalfuc12gal14acglcgalgluside heparan sulfate + H+ + UDP | Golgi apparatus | 2.4.1.- | B3GNT3 | - Closed in the default model.
MAR08286 | galacgalfuc12gal14acglcgalgluside heparan sulfate + GDP-L-fucose → GDP + H+ + type III H glycolipid | Golgi apparatus | 2.4.1.69 | FUT1 or FUT2 | - Closed in the default model.
MAR08288 | type III H glycolipid + UDP-N-acetyl-D-galactosamine → H+ + type III A glycolipid + UDP | Golgi apparatus | 2.4.1.40 | ABO | - Closed in the default model.
MAR08287 | GDP-L-fucose + type II H glycolipid → GDP + glycolipid + H+ | Golgi apparatus | 2.4.1.- | FUT9 | - Closed in the default model.
MAR01141: Alpha- (1, 3)-Fucosyltransferase | GDP-L-fucose + type II H glycolipid → GDP + H+ + Ley Glycolipid | Golgi apparatus | 2.4.1.152 | FUT9 | 10386598 Closed in the default model.
MAR08322 | GDP-L-fucose + lactoneotetraosylceramide → GDP + H+ + lacto-N-fucopentaosyl-III-ceramide | Golgi apparatus | 2.4.1.- | FUT9 | - Closed in the default model.
MAR08325 | CMP-N-acetylneuraminate + lactoneotetraosylceramide → CMP + H+ + sialyl-3-paragloboside | Golgi apparatus | 2.4.99.10 | ST3GAL6 | - Closed in the default model.
MAR08326 | GDP-L-fucose + sialyl-3-paragloboside → GDP + H+ + IV3NeuAc,III3Fuc-nLc4Cer | Golgi apparatus | 2.4.1.- | FUT9 | - Closed in the default model.
MAR08327 | CMP-N-acetylneuraminate + sialyl-3-paragloboside → 3,8-LD1 + CMP + H+ | Golgi apparatus | 2.4.99.- | ST8SIA5 | - Closed in the default model.

Genes: FUT1, FUT2, ABO, FUT5, FUT6, FUT3, B3GNT5, B3GALT5, B3GNT3, B3GNT2, FUT9, GCNT2, ST3GAL4, ST3GAL3, ST3GAL6, ST8SIA5